One subsystem of 44749.0 (lanl/friendlyNets), a genome-scale metabolic model of Sporobacter termitidis: 3 reactions and 3 genes.
The model file names no subsystems; reactions are grouped by the subsystem or pathway that their identifiers have in BiGG, VMH, KEGG or MetaCyc, so a group may be only a fragment of its pathway.

- L-Lysine + H+ => Cadaverine + CO2 in the cytosol. L-lysine carboxy-lyase (cadaverine-forming) (EC 4.1.1.18), encoded by SHI16129.1.
- Acetoacetate + Butyryl-CoA <=> Butyrate + Acetoacetyl-CoA in the cytosol. Butanoyl-CoA:acetoacetate CoA-transferase (EC 2.8.3.9), encoded by SHH73002.1 or SHI23156.1.
- 2-Oxo-6-aminocaproate => delta1-Piperideine-2-carboxylate + H2O + H+ in the cytosol. 6-Amino-2-oxohexanoate cyclation, no gene assigned.

Subsystem: Lysine degradation